Published model iTH366: genome-scale metabolic model of an organism that the file does not name

The model has 1001 reactions, 915 metabolites and 366 genes. Metabolites by compartment: cytosol 536, extraorganism 161, apicoplast 135, mitochondria 83.
The model file names no subsystems; reactions are grouped by the subsystem or pathway that their identifiers have in BiGG, VMH, KEGG or MetaCyc, so a group may be only a fragment of its pathway.

Subsystems (reactions, genes):
- Reactions with no subsystem: 201, 110
- Glycerophospholipid metabolism: 163, 20
- Transport: 135, 38
- Exchange and demand reactions: 109, 0
- Transport, extracellular: 94, 17
- Nucleotide Salvage Pathway: 68, 27
- Cofactor and Prosthetic Group Biosynthesis: 44, 33
- tRNA charging: 22, 35
- Purine and Pyrimidine Biosynthesis: 14, 19
- Glycolysis / Gluconeogenesis: 12, 14
- Tyrosine, Tryptophan, and Phenylalanine Metabolism: 10, 4
- Alternate Carbon Metabolism: 9, 8
- Arginine and proline metabolism: 8, 7
- Pentose phosphate pathway: 8, 5
- Sphingolipid metabolism: 8, 6
- Inositol phosphate metabolism: 6, 4
- Glutamate metabolism: 5, 5
- Cell Envelope Biosynthesis: 5, 3
- N-Glycan biosynthesis: 5, 5
- Anaplerotic Reactions: 4, 4
- Folate Metabolism: 4, 3
- Oxidative Phosphorylation: 4, 3
- Glycosylphosphatidylinositol (GPI)-anchor biosynthesis: 4, 2
- Nucleotides: 4, 3
- Valine, leucine, and isoleucine metabolism: 3, 1
- Methionine Metabolism: 3, 2
- Fructose and mannose metabolism: 3, 3
- Methylglyoxal Metabolism: 3, 5
- Fatty Acid Metabolism: 3, 2
- Transport, Inner Membrane: 3, 0
- Alanine and Aspartate Metabolism: 2, 2
- Amino acids and related molecules: 2, 2
- Threonine and Lysine Metabolism: 2, 2
- Aminosugars metabolism: 2, 1
- Membrane Lipid Metabolism: 2, 1
- Pyruvate metabolism: 2, 1
- Thiamine metabolism: 2, 2
- Inorganic Ion Transport and Metabolism: 2, 1
- Triacylglycerol Synthesis: 2, 0
- Fatty acid biosynthesis: 2, 1
- Urea cycle/amino group metabolism: 1, 1
- Other Amino Acid Metabolism: 1, 0
- Selenoamino acid metabolism: 1, 1
- Aminosugar metabolism: 1, 2
- Histidine metabolism: 1, 2
- Tetrahydrobiopterin: 1, 1
- NAD Metabolism: 1, 1
- Vitamin B6 metabolism: 1, 1
- Exchange/demand reaction: 1, 0
- Glycoprotein Metabolism: 1, 1
- Cholesterol metabolism: 1, 1
- Terpenoid backbone biosynthesis: 1, 0
- Biomass and maintenance functions: 1, 0
- Glycine and Serine Metabolism: 1, 2
- Butanoate metabolism: 1, 1
- Nucleotides and nucleic acids: 1, 1
- Transport, mitochondria: 1, 0

Biomass reaction biomass: 0.000223 10_Formyltetrahydrofolate [cytosol] + 0.000223 2 Octaprenyl 6 hydroxyphenol [mitochondria] + 0.1364 L_Alanine [cytosol] + 0.000223 S Adenosyl L methionine [cytosol] + 0.1349 L_Arginine [cytosol] + 0.6245 L_Asparagine [cytosol] + 0.2994 L_Aspartate [cytosol] + 60.01 ATP [cytosol] + 0.0519 holesterol [extraorganism] + 0.000576 Coenzyme_A [cytosol] + 0.0437 CTP [cytosol] + 0.0674 L_Cysteine [cytosol] + 0.02721 dATP [cytosol] + 0.00655 dCTP [cytosol] + 0.00655 dGTP [cytosol] + 0.02721 dTTP [cytosol] + 0.000223 Flavin adenine dinucleotide oxidized [cytosol] + 0.007106 Fe2 [cytosol] + 0.007106 Fe3 [cytosol] + 0.1353 L_Glutamine [cytosol] + 0.3505 L_Glutamate [cytosol] + 0.1827 Glycine [cytosol] + 0.06241 GTP [cytosol] + 54.462 H2O [cytosol] + 0.1063 L_Histidine [cytosol] + 0.3566 L_Isoleucine [cytosol] + 0.3405 L_Leucine [cytosol] + 0.5124 L_Lysine [cytosol] + 0.1019 L_Methionine [cytosol] + 0.000223 5 10 Methylenetetrahydrofolate [cytosol] + 0.001831 Nicotinamide adenine dinucleotide [cytosol] + 0.000447 Nicotinamide adenine dinucleotide phosphate [cytosol] + 0.011843 Ammonium [cytosol] + 0.1481 Phosphatidylcholine [cytosol] + 0.12342 phosphatidylethanolamine [cytosol] + 0.1823 L_Phenylalanine [cytosol] + 0.000223 Protoheme [mitochondria] + 0.1085 L_Proline [cytosol] + 0.0479 Putrescine [cytosol] + 0.000223 Pyridoxal 5 phosphate [cytosol] + 0.000223 Riboflavin [cytosol] + 0.3055 L_Serine [cytosol] + 0.003948 Sulfate [cytosol] + 0.00959 Spermidine [cytosol] + 0.000223 5 6 7 8 Tetrahydrofolate [cytosol] + 0.000223 Thiamine_diphosphate [cytosol] + 0.2045 L_Threonine [cytosol] + 0.02095 L_Tryptophan [cytosol] + 0.1379 L_Tyrosine [cytosol] + 0.2219 UTP [cytosol] + 0.203 L_Valine [cytosol] => 59.81 ADP [cytosol] + 59.81 H [cytosol] + 59.806 Phosphate [cytosol] + 0.7739 Diphosphate [cytosol]